A KEGG organism pathway
Organism: Sulfolobus acidocaldarius Ron12/I (Prokaryotes > Archaea > Thermoproteota > Sulfolobus)
Genes are placed on KEGG's reference pathway by orthology. The organism may not use every step.
Only part of this genome's gene assignments is listed here.

Reactions
- L-Arginine => L-Arginyl-tRNA(Arg). ATP + L-Arginine + tRNA(Arg) <=> AMP + Diphosphate + L-Arginyl-tRNA(Arg) (R03646, EC 6.1.1.19). Catalysed by arginyl-tRNA synthetase: argS (SacRon12I_06785).
- L-Aspartate => L-Aspartyl-tRNA(Asn). ATP + L-Aspartate + tRNA(Asn) <=> AMP + Diphosphate + L-Aspartyl-tRNA(Asn) (R03647, EC 6.1.1.23). Catalysed by nondiscriminating aspartyl-tRNA synthetase: aspC (SacRon12I_03710).
- L-Asparaginyl-tRNA(Asn) => L-Aspartyl-tRNA(Asn). L-Asparaginyl-tRNA(Asn) + L-Glutamate + Orthophosphate + ADP <=> L-Aspartyl-tRNA(Asn) + L-Glutamine + ATP + H2O (R04212, EC 6.3.5.6). Catalysed by aspartyl-tRNA(Asn)/glutamyl-tRNA(Gln) amidotransferase subunit B: gatB (SacRon12I_03370); aspartyl-tRNA(Asn)/glutamyl-tRNA(Gln) amidotransferase subunit C: gatC (SacRon12I_06470).
- L-Cysteine => L-Cysteinyl-tRNA(Cys). ATP + L-Cysteine + tRNA(Cys) <=> AMP + Diphosphate + L-Cysteinyl-tRNA(Cys) (R03650, EC 6.1.1.16). Catalysed by cysteinyl-tRNA synthetase: cysS (SacRon12I_00725).
- Glutaminyl-tRNA => L-Glutamyl-tRNA(Gln). Glutaminyl-tRNA + L-Glutamate + Orthophosphate + ADP <=> L-Glutamyl-tRNA(Gln) + L-Glutamine + ATP + H2O (R03905, EC 6.3.5.7). Catalysed by aspartyl-tRNA(Asn)/glutamyl-tRNA(Gln) amidotransferase subunit B: gatB; aspartyl-tRNA(Asn)/glutamyl-tRNA(Gln) amidotransferase subunit C: gatC.
- Glycine => Glycyl-tRNA(Gly). ATP + Glycine + tRNA(Gly) <=> AMP + Diphosphate + Glycyl-tRNA(Gly) (R03654, EC 6.1.1.14). Catalysed by glycyl-tRNA synthetase: SacRon12I_04175.
- L-Histidine => L-Histidyl-tRNA(His). ATP + L-Histidine + tRNA(His) <=> AMP + Diphosphate + L-Histidyl-tRNA(His) (R03655, EC 6.1.1.21). Catalysed by histidyl-tRNA synthetase: hisS (SacRon12I_03195).
- L-Isoleucine => L-Isoleucyl-tRNA(Ile). ATP + L-Isoleucine + tRNA(Ile) <=> AMP + Diphosphate + L-Isoleucyl-tRNA(Ile) (R03656, EC 6.1.1.5). Catalysed by isoleucyl-tRNA synthetase: ileS (SacRon12I_02900).
- L-Leucine => L-Leucyl-tRNA. ATP + L-Leucine + tRNA(Leu) <=> AMP + Diphosphate + L-Leucyl-tRNA (R03657, EC 6.1.1.4). Catalysed by leucyl-tRNA synthetase: leuS (SacRon12I_01830), leuS (SacRon12I_07635).
- L-Lysine => L-Lysyl-tRNA. ATP + L-Lysine + tRNA(Lys) <=> AMP + Diphosphate + L-Lysyl-tRNA (R03658, EC 6.1.1.6). Catalysed by lysyl-tRNA synthetase, class II: lysS (SacRon12I_00310).
- L-Phenylalanine => L-Phenylalanyl-tRNA(Phe). ATP + L-Phenylalanine + tRNA(Phe) <=> AMP + Diphosphate + L-Phenylalanyl-tRNA(Phe) (R03660, EC 6.1.1.20). Catalysed by phenylalanyl-tRNA synthetase alpha chain: pheS (SacRon12I_07350); phenylalanyl-tRNA synthetase beta chain: pheT (SacRon12I_07345).
- L-Threonine => L-Threonyl-tRNA(Thr). ATP + L-Threonine + tRNA(Thr) <=> AMP + Diphosphate + L-Threonyl-tRNA(Thr) (R03663, EC 6.1.1.3). Catalysed by threonyl-tRNA synthetase: thrS (SacRon12I_06155).
- L-Valine => L-Valyl-tRNA(Val). ATP + L-Valine + tRNA(Val) <=> AMP + Diphosphate + L-Valyl-tRNA(Val) (R03665, EC 6.1.1.9). Catalysed by valyl-tRNA synthetase: valS (SacRon12I_06955).
- L-Aspartate => L-Aspartyl-tRNA(Asp). tRNA(Asp) + L-Aspartate + ATP <=> L-Aspartyl-tRNA(Asp) + Diphosphate + AMP (R05577, EC 6.1.1.23). Catalysed by nondiscriminating aspartyl-tRNA synthetase: aspC.
- L-Glutamate => L-Glutamyl-tRNA(Glu). tRNA(Glu) + L-Glutamate + ATP <=> L-Glutamyl-tRNA(Glu) + Diphosphate + AMP (R05578, EC 6.1.1.17). Catalysed by glutamyl-tRNA synthetase: gltX (SacRon12I_07385).

Other genes on the map
- SacRon12I_t11824: tRNA-Asp [K14221]
- SacRon12I_t11816: tRNA-His [K14226]

This pathway is Aminoacyl-tRNA biosynthesis - Sulfolobus acidocaldarius Ron12/I.
KEGG pathway sacr00970
Class: Genetic Information Processing > Translation
